One subsystem of v4.1.2 (Halion1/dFBA-Y.lipo), a genome-scale metabolic model of Yarrowia lipolytica: 16 reactions and 35 genes.

reaction | equation | compartment | EC | gene rule | PMID
O-acetylhomoserine (thiol)-lyase | methanethiol + O-acetyl-L-homoserine -> acetate + H+ + L-methionine | cytoplasm | 2.5.1.47, 2.5.1.49 | YALI0D25168g | 15042590
sulfate adenylyltransferase | ATP + H+ + sulphate -> 5'-adenylyl sulfate + diphosphate | cytoplasm | 2.7.7.4 | YALI0B08184g | 197388
adenylyl-sulfate kinase | 5'-adenylyl sulfate + ATP -> 3'-phospho-5'-adenylyl sulfate + ADP + H+ | cytoplasm | 2.7.1.25 | YALI0E00418g | 1654509
phosphoadenylyl-sulfate reductase (thioredoxin) | 3'-phospho-5'-adenylyl sulfate + TRX1 -> adenosine 3',5'-bismonophosphate + 2 H+ + sulphite + TRX1 disulphide | cytoplasm | 1.8.4.8 | YALI0E31647g and YALI0B08140g | 2203779
3',5'-bisphosphate nucleotidase | adenosine 3',5'-bismonophosphate + H2O -> AMP + phosphate | cytoplasm | 3.1.3.7 | YALI0F27665g | 7809627
sulfite reductase (NADPH2) | 5 H+ + 3 NADPH + sulphite -> 3 H2O + hydrogen sulfide + 3 NADP(+) | cytoplasm | 1.8.1.2 | YALI0E16368g and YALI0D11176g | -
cysteine synthase | hydrogen sulfide + O-acetyl-L-serine -> acetate + H+ + L-cysteine | cytoplasm | 2.5.1.47, 2.5.1.49 | YALI0D25168g | 21623372, 7765825
cystathionine gamma-synthase | L-cysteine + O-acetyl-L-homoserine -> acetate + H+ + L-cystathionine | cytoplasm | 2.5.1.48 | YALI0D17402g | 10821189
O-acetylhomoserine (thiol)-lyase | hydrogen sulfide + O-acetyl-L-homoserine -> acetate + H+ + L-homocysteine | cytoplasm | 2.5.1.47, 2.5.1.49 | YALI0D25168g | 15042590
3'-Phospho-5'-adenylyl sulfate 3'-phosphohydrolase | 3'-phospho-5'-adenylyl sulfate + H2O -> 5'-adenylyl sulfate + phosphate | cytoplasm | 3.1.3.7 | YALI0F27665g | -
(R)-lactate:ferricytochrome-c 2-oxidoreductase | (R)-lactate [cytoplasm] + 2 ferricytochrome c [mitochondrion] -> 2 ferrocytochrome c [mitochondrion] + pyruvate [cytoplasm] | several | 1.1.2.4, 1.1.99.- | (YALI0C06446g and YALI0D09273g) or (YALI0E03212g and YALI0D09273g) | -
ferrocytochrome-c:hydrogen-peroxide oxidoreductase | 2 ferrocytochrome c + hydrogen peroxide -> 2 ferricytochrome c + 2 H2O | mitochondrion | 1.11.1.5 | YALI0D09273g and YALI0F20504g | -
(R)-lactate:ferricytochrome-c 2-oxidoreductase | (R)-lactate + 2 ferricytochrome c -> 2 ferrocytochrome c + pyruvate | mitochondrion | 1.1.2.4, 1.1.99.- | (YALI0C06446g and YALI0D09273g) or (YALI0E03212g and YALI0D09273g) | -
ferrocytochrome-c:oxygen oxidoreductase | ferrocytochrome c [mitochondrion] + 1.266 H+ [mitochondrion] + 0.25 oxygen [mitochondrion] -> ferricytochrome c [mitochondrion] + 0.633 H+ [cytoplasm] + 0.5 H2O [mitochondrion] | several | 1.9.3.1 | YALI0D18568g and NP_075438 and NP_075434 and YALI0F04114g and YALI0E19723g and YALI0F03201g and YALI0E10144g and YALI0E16709g and YALI0F04103g and YALI0E12628g and YALI0D09273g and YALI0F03567g | 21964735
(S)-lactate:ferricytochrome-c 2-oxidoreductase | (S)-lactate [cytoplasm] + 2 ferricytochrome c [mitochondrion] -> 2 ferrocytochrome c [mitochondrion] + pyruvate [cytoplasm] | several | 1.1.2.3 | YALI0E21307g and YALI0D09273g | -
ubiquinol:ferricytochrome c reductase | 2 ferricytochrome c [mitochondrion] + 1.266 H+ [mitochondrion] + ubiquinol-6 [mitochondrion] -> 2 ferrocytochrome c [mitochondrion] + 2.532 H+ [cytoplasm] + ubiquinone-6 [mitochondrion] | several | 1.10.2.2 | NP_075443 and YALI0A14806g and YALI0E34037g and YALI0A02915g and YALI0F24673g and YALI0B01540g and YALI0C12210g and YALI0F01771g and YALI0A17468g and YALI0F08613g and YALI0D09273g | -

Genes: YALI0C06446g, YALI0D09273g, YALI0E03212g, YALI0E21307g, YALI0F27665g, YALI0E00418g, YALI0D17402g, YALI0D25168g, YALI0F20504g, YALI0D18568g, NP_075438, NP_075434, YALI0F04114g, YALI0E19723g, YALI0F03201g, YALI0E10144g, YALI0E16709g, YALI0F04103g, YALI0E12628g, YALI0F03567g, NP_075443, YALI0A14806g, YALI0E34037g, YALI0A02915g, YALI0F24673g, YALI0B01540g, YALI0C12210g, YALI0F01771g, YALI0A17468g, YALI0F08613g, YALI0E31647g, YALI0B08140g, YALI0B08184g, YALI0E16368g, YALI0D11176g

Subsystem: Sulfur metabolism